# Phosphatidylethanolamine Biosynthesis PE(20:4(6E,8Z,11Z,13E)-2OH(5S,15S)/15:0) (SMP0127469, PW129088)

Organism: Homo sapiens
Category: Metabolic

## Description
Phosphatidylethanolamines (PE) are a class of phospholipids that incorporate a phosphoric acid headgroup into a diacylglycerol backbone. They are the second most abundant phospholipid in eukaryotic cell membranes, and contrary to phosphatidylcholine, it is concentrated with phosphatidylserine in the cell membrane's inner leaflet. In Homo sapiens, there exist two phosphatidylethanolamine biosynthesis pathways. In the visualization, all enzymes that are dark green in colour are membrane-localized. The first pathway synthesizes phosphatidylethanolamine from ethanolamine via the Kennedy pathway. First, the cytosol-localized enzyme choline/ethanolamine kinase catalyzes the conversion of choline into phosphocholine. Second, choline-phosphate cytidylyltransferase, localized to the endoplasmic reticulum membrane, catalyzes the conversion of phosphocholine to CDP-choline. Last, choline/ethanolaminephosphotransferase catalyzes phosphatidylcholine biosynthesis from CDP-choline. It requires either magnesium or manganese ions as cofactors. Phosphatidylethanolamine is also synthesized from phosphatidylserine at the mitochondrial inner membrane by phosphatidylserine decarboxylase. Phosphatidylserine, itself, is synthesized using a base-exchange reaction with phosphatidylcholine. This reaction is catalyzed by phosphatidylserine synthase which is located in the endoplasmic reticulum membrane.

## Proteins
Choline/ethanolamine kinase (CHKB, Q9Y259); Ethanolamine-phosphate cytidylyltransferase (PCYT2, Q99447); PhosphatidylSerine SYnthase; Choline/EthanolaminePhosphoTransferase

## Genes in the diagram
CHKA, PTDSS1, PISD, CEPT1

## Metabolites
Adenosine diphosphate; Adenosine triphosphate; Carbon dioxide; CDP-ethanolamine; Choline; Cytidine monophosphate; Cytidine triphosphate; Ethanolamine; Hydrogen Ion; L-Serine; O-Phosphoethanolamine; Phosphatidylcholine; Pyrophosphate

## Reactions among these elements
1. Ethanolamine + Adenosine triphosphate => O-Phosphoethanolamine + Adenosine diphosphate + Hydrogen Ion; enzyme: Choline/ethanolamine kinase (CHKA)
2. Cytidine triphosphate + O-Phosphoethanolamine => Pyrophosphate + CDP-ethanolamine; enzyme: Ethanolamine-phosphate cytidylyltransferase (PCYT2)

## References
PMID 22791820, PMID 10893425, PMID 19915674, PMID 1618328, PMID 16554811, PMID 15489334, PMID 9083101, PMID 14702039